Model Exported from COBRA Toolbox (emilpaulitz/PCM): Starch and sucrose metabolism
Organism: an organism or community that the file does not name
46 reactions and 22 genes.

reaction | equation | compartment | EC | gene rule | PMID
trehalose-6-phosphate phosphohydrolase | H2O, water + alpha,alpha'-Trehalose 6-phosphate + 0.447453 prot_standard => Orthophosphate + 2 H+, proton + alpha,alpha-Trehalose | chloroplast | 3.1.3.12 | - | -
G1P adenylyltransferase | Adenosine 5-triphosphate + H+, proton + Glucose 1-phosphate + 0.208805 prot_G00300 + 0.268301 prot_P55230 => Diphosphate, Pyrophosphate + ADP-Glucose | chloroplast | 2.7.7.27 | At1g27680 and ATZin9_1G14470 | -
UDPG pyrophosphorylase (reversible) | Diphosphate, Pyrophosphate + UDP-Glucose + 0.0365369 prot_G00768 => Uridine triphosphate + H+, proton + Glucose 1-phosphate | chloroplast | 2.7.7.9 | ATZin9_3G51250 | -
UDPG pyrophosphorylase | Uridine triphosphate + H+, proton + Glucose 1-phosphate + 0.0365369 prot_G00768 => Diphosphate, Pyrophosphate + UDP-Glucose | chloroplast | 2.7.7.9 | ATZin9_3G51250 | -
UDP-glucose:D-fructose-6-phosphate 2-alpha-D-glucosyltransferase | UDP-Glucose + D-Fructose 6-phosphate + 0.447453 prot_standard => Uridine diphosphate + H+, proton + Sucrose 6'-phosphate | chloroplast | 2.4.1.14 | - | -
UDP-glucose:D-fructose 2-alpha-D-glucosyltransferase (reversible) | Uridine diphosphate + H+, proton + Sucrose + 0.647426 prot_Q00917 => UDP-Glucose + D-Fructose | chloroplast | 2.4.1.13 | At5g49190 | -
UDP-glucose:D-fructose 2-alpha-D-glucosyltransferase | UDP-Glucose + D-Fructose + 0.647426 prot_Q00917 => Uridine diphosphate + H+, proton + Sucrose | chloroplast | 2.4.1.13 | At5g49190 | -
G1P adenylyltransferase | Adenosine 5-triphosphate + H+, proton + Glucose 1-phosphate + 0.220574 prot_G01378 + 0.268301 prot_P55230 => Diphosphate, Pyrophosphate + ADP-Glucose | chloroplast | 2.7.7.27 | At1g27680 and ATZin9_5G46980 | -
ADP-glucose glucose-1-phosphohydrolase | H2O, water + ADP-Glucose + 1.50063 prot_Q9SZ63 => Adenosine 5-monophosphate + 2 H+, proton + Glucose 1-phosphate | chloroplast | 3.6.1.21 | At4g11980 | -
G1P adenylyltransferase | Adenosine 5-triphosphate + H+, proton + Glucose 1-phosphate + 0.208805 prot_G00300 + 0.227572 prot_G00599 => Diphosphate, Pyrophosphate + ADP-Glucose | chloroplast | 2.7.7.27 | ATZin9_1G14470 and ATZin9_2G22660 | -
starch synthase | H2O, water + ADP-Glucose + 0.0611186 prot_G00779 => Adenosine 5-diphosphate + H+, proton + Starch, X+1 glucose units | chloroplast | 2.4.1.21 | ATZin9_3G10220 | -
G1P adenylyltransferase | Adenosine 5-triphosphate + H+, proton + Glucose 1-phosphate + 0.208805 prot_G00300 + 0.225373 prot_G01361 => Diphosphate, Pyrophosphate + ADP-Glucose | chloroplast | 2.7.7.27 | ATZin9_1G14470 and ATZin9_5G26770 | -
starch synthase | H2O, water + ADP-Glucose + 0.0502819 prot_G01406 => Adenosine 5-diphosphate + H+, proton + Starch, X+1 glucose units | chloroplast | 2.4.1.21 | ATZin9_5G30940 | -
G1P adenylyltransferase | Adenosine 5-triphosphate + H+, proton + Glucose 1-phosphate + 0.227572 prot_G00599 + 0.220574 prot_G01378 => Diphosphate, Pyrophosphate + ADP-Glucose | chloroplast | 2.7.7.27 | ATZin9_2G22660 and ATZin9_5G46980 | -
starch synthase | ADP-Glucose + 0.0611186 prot_G00779 + Starch, X+1 glucose units => Adenosine 5-diphosphate + H+, proton + Starch, X+2 glucose units | chloroplast | 2.4.1.21 | ATZin9_3G10220 | -
G1P adenylyltransferase | Adenosine 5-triphosphate + H+, proton + Glucose 1-phosphate + 0.225373 prot_G01361 + 0.220574 prot_G01378 => Diphosphate, Pyrophosphate + ADP-Glucose | chloroplast | 2.7.7.27 | ATZin9_5G26770 and ATZin9_5G46980 | -
starch synthase | ADP-Glucose + 0.0502819 prot_G01406 + Starch, X+1 glucose units => Adenosine 5-diphosphate + H+, proton + Starch, X+2 glucose units | chloroplast | 2.4.1.21 | ATZin9_5G30940 | -
ATP:D-fructose 6-phosphotransferase | Adenosine 5-triphosphate + H+, proton + D-Fructose + 0.00129479 prot_Q9C524 => Adenosine 5-diphosphate + D-Fructose 6-phosphate | chloroplast | 2.7.1.1, 2.7.1.4 | At1g66430 | -
D-glucose-6-phosphate aldose-ketose-isomerase (reversible) | D-Fructose 6-phosphate + 0.0239154 prot_G01050 => D-Glucose 6-phosphate | chloroplast | 5.3.1.9 | ATZin9_4G32030 | -
D-glucose-6-phosphate aldose-ketose-isomerase | D-Glucose 6-phosphate + 0.00562206 prot_G01050 => D-Fructose 6-phosphate | chloroplast | 5.3.1.9 | ATZin9_4G32030 | -
alpha-D-glucose 1,6-phosphomutase (reversible) | D-Glucose 6-phosphate + 0.0396001 prot_G01260 => 2 H+, proton + Glucose 1-phosphate | chloroplast | 5.4.2.2 | ATZin9_5G50290 | -
alpha-D-glucose 1,6-phosphomutase | 2 H+, proton + Glucose 1-phosphate + 0.116747 prot_G01260 => D-Glucose 6-phosphate | chloroplast | 5.4.2.2 | ATZin9_5G50290 | -
Phosphoglucomutase (reversible) | Glucose 1-phosphate + 0.116747 prot_G01260 => beta-D-glucose 6-phosphate | chloroplast | 5.4.2.2 | ATZin9_5G50290 | -
Phosphoglucomutase | beta-D-glucose 6-phosphate + 0.0396001 prot_G01260 => Glucose 1-phosphate | chloroplast | 5.4.2.2 | ATZin9_5G50290 | -
1,4-alpha-D-Glucan:orthophosphate alpha-D-glucosyltransferase (reversible) | Glucose 1-phosphate + 0.177687 prot_G00029 + Starch, X+2 glucose units => Orthophosphate + Starch, X+3 glucose units | chloroplast | 3.2.1.1, 2.4.1.1 | ATZin9_1G61990 | -
disproportionating enzyme | 0.0258515 prot_G01360 + 2 Starch, X+3 glucose units => Glucose + Starch, X+5 glucose units | chloroplast | 2.4.1.25 | ATZin9_5G62950 | -
amylase | H2O, water + 0.0181851 prot_G00029 + 0.0121664 prot_P25853 + Starch, X+5 glucose units => Maltose + Starch, X+3 glucose units | chloroplast | 3.2.1.1, 3.2.1.2 | At4g15210 and ATZin9_1G61990 | -
disproportionating enzyme | Maltose + 11.5338 prot_G01360 + Starch, X+1 glucose units => Glucose + Starch, X+2 glucose units | chloroplast | 2.4.1.25 | ATZin9_5G62950 | -
disproportionating enzyme | Maltose + 11.5338 prot_G01360 + Starch, X+2 glucose units => Glucose + Starch, X+3 glucose units | chloroplast | 2.4.1.25 | ATZin9_5G62950 | -
1,4-alpha-D-Glucan:orthophosphate alpha-D-glucosyltransferase | Orthophosphate + 0.272883 prot_G00029 + Starch, X+3 glucose units => Glucose 1-phosphate + Starch, X+2 glucose units | chloroplast | 3.2.1.1, 2.4.1.1 | ATZin9_1G61990 | -
(starch) phosphorylase | Orthophosphate + 0.272883 prot_G00029 + 0.309883 prot_Q9SD76 + Starch, X+2 glucose units => Glucose 1-phosphate + Starch, X+1 glucose units | chloroplast | 3.2.1.1, 2.4.1.1 | At3g46970 and ATZin9_1G61990 | -
starch synthase | ADP-Glucose + 0.0611186 prot_G00779 + Starch, X+2 glucose units => Adenosine 5-diphosphate + H+, proton + Starch, X+3 glucose units | chloroplast | 2.4.1.21 | ATZin9_3G10220 | -
amylase | H2O, water + 0.0181851 prot_G00029 + 0.0121664 prot_P25853 + Starch, X+3 glucose units => Maltose + Starch, X+1 glucose units | chloroplast | 3.2.1.1, 3.2.1.2 | At4g15210 and ATZin9_1G61990 | -
amylase | H2O, water + 0.0181851 prot_G00029 + 0.0133145 prot_O23553 + Starch, X+3 glucose units => Maltose + Starch, X+1 glucose units | chloroplast | 3.2.1.1, 3.2.1.2 | At4g17090 and ATZin9_1G61990 | -
amylase | H2O, water + 0.0181851 prot_G00029 + 0.0126478 prot_Q8VYW2 + Starch, X+3 glucose units => Maltose + Starch, X+1 glucose units | chloroplast | 3.2.1.1, 3.2.1.2 | At5g18670 and ATZin9_1G61990 | -
amylase | H2O, water + 0.0181851 prot_G00029 + 0.0121682 prot_G00556 + Starch, X+3 glucose units => Maltose + Starch, X+1 glucose units | chloroplast | 3.2.1.1, 3.2.1.2 | ATZin9_1G61990 and ATZin9_2G32580 | -
amylase | H2O, water + 0.0181851 prot_G00029 + 0.0115803 prot_G00670 + Starch, X+3 glucose units => Maltose + Starch, X+1 glucose units | chloroplast | 3.2.1.1, 3.2.1.2 | ATZin9_1G61990 and ATZin9_3G33040 | -
amylase | H2O, water + 0.0181851 prot_G00029 + 0.0112177 prot_G01068 + Starch, X+3 glucose units => Maltose + Starch, X+1 glucose units | chloroplast | 3.2.1.1, 3.2.1.2 | ATZin9_1G61990 and ATZin9_4G11300 | -
starch synthase | ADP-Glucose + 0.0502819 prot_G01406 + Starch, X+2 glucose units => Adenosine 5-diphosphate + H+, proton + Starch, X+3 glucose units | chloroplast | 2.4.1.21 | ATZin9_5G30940 | -
amylase | H2O, water + 0.0181851 prot_G00029 + 0.0133145 prot_O23553 + Starch, X+5 glucose units => Maltose + Starch, X+3 glucose units | chloroplast | 3.2.1.1, 3.2.1.2 | At4g17090 and ATZin9_1G61990 | -
amylase | H2O, water + 0.0181851 prot_G00029 + 0.0126478 prot_Q8VYW2 + Starch, X+5 glucose units => Maltose + Starch, X+3 glucose units | chloroplast | 3.2.1.1, 3.2.1.2 | At5g18670 and ATZin9_1G61990 | -
amylase | H2O, water + 0.0181851 prot_G00029 + 0.0121682 prot_G00556 + Starch, X+5 glucose units => Maltose + Starch, X+3 glucose units | chloroplast | 3.2.1.1, 3.2.1.2 | ATZin9_1G61990 and ATZin9_2G32580 | -
amylase | H2O, water + 0.0181851 prot_G00029 + 0.0115803 prot_G00670 + Starch, X+5 glucose units => Maltose + Starch, X+3 glucose units | chloroplast | 3.2.1.1, 3.2.1.2 | ATZin9_1G61990 and ATZin9_3G33040 | -
amylase | H2O, water + 0.0181851 prot_G00029 + 0.0112177 prot_G01068 + Starch, X+5 glucose units => Maltose + Starch, X+3 glucose units | chloroplast | 3.2.1.1, 3.2.1.2 | ATZin9_1G61990 and ATZin9_4G11300 | -
sucrose glucohydrolase | H2O, water + Sucrose + 0.447453 prot_standard => Glucose + D-Fructose | chloroplast | 3.2.1.10, 3.2.1.20, 3.2.1.26, 3.2.1.48 | - | -
sucrose-6F-phosphate phosphohydrolase | H2O, water + Sucrose 6'-phosphate + 0.447453 prot_standard => Orthophosphate + 2 H+, proton + Sucrose | chloroplast | 3.1.3.24 | - | -

Genes: At1g27680, ATZin9_1G14470, ATZin9_5G46980, ATZin9_2G22660, ATZin9_5G26770, ATZin9_5G62950, ATZin9_5G50290, At1g66430, ATZin9_4G32030, At5g49190, At4g11980, ATZin9_1G61990, At3g46970, ATZin9_3G10220, ATZin9_5G30940, ATZin9_3G51250, At4g15210, At4g17090, At5g18670, ATZin9_2G32580, ATZin9_3G33040, ATZin9_4G11300